Biosynthesis of unsaturated fatty acids in Pseudomonas putida (strain W619)
Subsystem of Path2Models BMID000000142034, a genome-scale metabolic model of Pseudomonas putida (strain W619). It holds 16 reactions and 17 genes.
The model assigns no subsystems; reactions are grouped by the KEGG pathway of their KEGG reaction, so a group may be only a fragment of its pathway. Arrows are two-way because the pipeline did not curate directions.

1. R07764, EC 4.2.1.134
   H2O + (2E)-Octadecenoyl-[acp] <-> 3-Hydroxyoctadecanoyl-[acp]  (intracellular)
   Genes: PputW619_4071
   KEGG R07764

2. R07763, EC 1.1.1.100
   H(+) + 3-Oxostearoyl-[acp] + NADPH <-> 3-Hydroxyoctadecanoyl-[acp] + NADP(+)  (intracellular)
   Genes: PputW619_1463 or PputW619_1525 or PputW619_1689 or PputW619_2844 or PputW619_4583
   KEGG R07763

3. R07759, EC 1.1.1.-, 1.1.1.211, 1.1.1.330
   H(+) + 3-oxooctadecanoyl-CoA(4-) + NADPH <-> 3-hydroxyoctadecanoyl-CoA(4-) + NADP(+)  (intracellular)
   Genes: PputW619_1463 or PputW619_1525 or PputW619_1689 or PputW619_2844 or PputW619_4583
   KEGG R07759

4. R07760, EC 4.2.1.-, 4.2.1.134, 4.2.1.17, 4.2.1.74
   H2O + trans-2-octadecenoyl-CoA(4-) <-> 3-hydroxyoctadecanoyl-CoA(4-)  (intracellular)
   KEGG R07760

5. R07762, EC 2.3.1.179, 2.3.1.199, 2.3.1.41
   CO(2) + 3-Oxostearoyl-[acp] + holo-[acyl-carrier protein] <-> carboxyacetyl-[acyl-carrier protein] + palmitoyl-[acyl-carrier protein]  (intracellular)
   Genes: PputW619_1527 or PputW619_3498
   KEGG R07762

6. R07950, EC 1.3.3.6
   FAD + (6Z,9Z,12Z,15Z,18Z)-Tetracosapentaenoyl-CoA <-> FADH2 + (2E,6Z,9Z,12Z,15Z,18Z)-Tetracosahexa-2,6,9,12,15,18-enoyl-CoA  (intracellular)
   Genes: PputW619_4651
   KEGG R07950

7. R07951, EC 4.2.1.-
   H2O + (2E,6Z,9Z,12Z,15Z,18Z)-Tetracosahexa-2,6,9,12,15,18-enoyl-CoA <-> (6Z,9Z,12Z,15Z,18Z)-3-Hydroxytetracosapenta-6,9,12,15,18-enoyl-CoA  (intracellular)
   Genes: PputW619_1652
   KEGG R07951

8. Palmitoyl-CoA hydrolase, EC 3.1.2.2, 3.1.2.22
   H2O + palmitoyl-CoA <-> H(+) + palmitate + CoA  (intracellular)
   Genes: PputW619_0143 or PputW619_0658 or PputW619_1760 or PputW619_3844 or PputW619_3845
   KEGG R01274

9. Stearoyl-CoA hydrolase, EC 3.1.2.2, 3.1.2.20
   H2O + stearoyl-CoA(4-) <-> H(+) + CoA + stearate  (intracellular)
   Genes: PputW619_0658 or PputW619_1760
   KEGG R08174

10. R07934, EC 1.3.3.6
   FAD + (6Z,9Z,12Z,15Z,18Z,21Z)-Tetracosahexaenoyl-CoA <-> FADH2 + (2E,6Z,9Z,12Z,15Z,18Z,21Z)-Tetracosahepta-2,6,9,12,15,18,21-enoyl- CoA  (intracellular)
   Genes: PputW619_4651
   KEGG R07934

11. R07935, EC 4.2.1.-, 4.2.1.74
   H2O + (2E,6Z,9Z,12Z,15Z,18Z,21Z)-Tetracosahepta-2,6,9,12,15,18,21-enoyl- CoA <-> (6Z,9Z,12Z,15Z,18Z,21Z)-3-Hydroxytetracosahexa-6,9,12,15,18,21- enoyl-CoA  (intracellular)
   Genes: PputW619_1652
   KEGG R07935

12. steroyl-CoA,hydrogen-donor:oxygen oxidoreductase, EC 1.14.19.1
   2 H(+) + 2 ferrocytochrome b5 + stearoyl-CoA(4-) + dioxygen <-> 2 ferricytochrome b5 + 2 H2O + oleoyl-CoA(4-)  (intracellular)
   Genes: MetaCyc_GHHJ_5080_MONOMER
   KEGG R02222

13. Oleoyl-CoA hydrolase, EC 3.1.2.-, 3.1.2.2, 3.1.2.20
   H2O + oleoyl-CoA(4-) <-> H(+) + CoA + oleate  (intracellular)
   Genes: PputW619_0658 or PputW619_1760
   KEGG R08176

14. R08182, EC 3.1.2.2
   H(+) + CoA + all-cis-icosa-8,11,14-trienoate <-> dihomo γ-linolenoyl-CoA + H2O  (intracellular)
   Genes: MetaCyc_GHHJ_660_MONOMER
   KEGG R08182

15. Icosanoyl-CoA hydrolase, EC 3.1.2.2
   H(+) + CoA + arachidate <-> icosanoyl-CoA(4-) + H2O  (intracellular)
   Genes: MetaCyc_GHHJ_660_MONOMER
   KEGG R08175

16. R08179, EC 3.1.2.2
   H(+) + CoA + all-cis-5,8,11,14,17-icosapentaenoate <-> eicosapentaenoyl-CoA + H2O  (intracellular)
   Genes: MetaCyc_GHHJ_660_MONOMER
   KEGG R08179

Genes: PputW619_4071, PputW619_1527, PputW619_3498, PputW619_1463, PputW619_1525, PputW619_1689, PputW619_2844, PputW619_4583, PputW619_1652, PputW619_4651, PputW619_0143, PputW619_0658, PputW619_1760, PputW619_3844, PputW619_3845, MetaCyc_GHHJ_5080_MONOMER, MetaCyc_GHHJ_660_MONOMER